Pathway: Metabolic pathways - Phyllopteryx taeniolatus (common seadragon) (part 9 of 13)
KEGG pathway ptao01100
Organism: Phyllopteryx taeniolatus (common seadragon) (Eukaryotes > Animals > Fishes > other Teleostei)
Projected from a reference pathway through KEGG orthologs, so not all of it need apply to this organism.

Further reactions:
  (S)-2,3,4,5-Tetrahydropyridine-2-carboxylate <=> L-Pipecolate. L-Pipecolate + Oxygen <=> (S)-2,3,4,5-Tetrahydropyridine-2-carboxylate + Hydrogen peroxide (R02204, EC 1.5.3.7). Catalysed by sarcosine oxidase / L-pipecolate oxidase: pipox.
  D-Serine <=> Pyruvate. D-Serine <=> Pyruvate + Ammonia (R00221, EC 4.3.1.18). Catalysed by D-serine ammonia-lyase: zgc:162816 (133488414).
  L-Serine <=> Dehydroalanine. L-Serine <=> Dehydroalanine + H2O (R00590, EC 4.3.1.17). Catalysed by L-serine/L-threonine ammonia-lyase: sdsl.
  L-Serine <=> L-Cysteine. L-Serine + Hydrogen sulfide <=> L-Cysteine + H2O (R00891, EC 4.2.1.22). Catalysed by cystathionine beta-synthase: cbsa.
  L-Serine <=> 5,10-Methylenetetrahydromethanopterin. L-Serine + 5,6,7,8-Tetrahydromethanopterin <=> 5,10-Methylenetetrahydromethanopterin + Glycine + H2O (R09099, EC 2.1.2.1). Catalysed by glycine hydroxymethyltransferase: 133465721, cpsf4, shmt2.
  UDP-N-acetyl-alpha-D-glucosamine <=> Chitin. UDP-N-acetyl-alpha-D-glucosamine + Chitin <=> UDP + Chitin (R02335, EC 2.4.1.16). Catalysed by chitin synthase: chs1 (133474357).
  Chitin <=> N-Acetyl-D-glucosamine. Chitin + H2O <=> N-Acetyl-D-glucosamine + Chitin (R01206, EC 3.2.1.14). Catalysed by chitinase: 133477958, 133478052, chia.1 (133483377), 133484054.
  N-Acetyl-D-glucosamine <=> N-Acetyl-D-mannosamine (R01207, EC 5.1.3.8). Catalysed by N-acylglucosamine 2-epimerase: renbp (133486850).
  Chitin <=> Chitobiose. Chitin + H2O <=> Chitobiose + Chitin (R02334, EC 3.2.1.14). Catalysed by chitinase: 133477958, 133478052, chia.1, 133484054.
  Chitobiose <=> N-Acetyl-D-glucosamine. Chitobiose + H2O <=> 2 N-Acetyl-D-glucosamine (R00022, EC 3.2.1.52). Catalysed by hexosaminidase: hexb.
  Uroporphyrinogen I <=> Coproporphyrinogen I. Uroporphyrinogen I <=> Coproporphyrinogen I + 4 CO2 (R04972, EC 4.1.1.37). Catalysed by uroporphyrinogen decarboxylase: urod.
  Heme <=> Biliverdin. Heme + 3 [Reduced NADPH---hemoprotein reductase] + 3 Oxygen <=> Biliverdin + CO + Fe2+ + 3 [Oxidized NADPH---hemoprotein reductase] + 3 H2O (R00311, EC 1.14.14.18). Catalysed by heme oxygenase 1: hmox1a (133465799), 133477127; heme oxygenase 2: hmox2b (133466583).
  Heme <=> Cytochrome c. Cytochrome c <=> Apocytochrome c + Heme (R02480, EC 4.4.1.17). Catalysed by cytochrome c heme-lyase: 133470399.
  Heme <=> Heme O. Heme + H2O + trans,trans-Farnesyl diphosphate <=> Heme O + Diphosphate (R07411, EC 2.5.1.141). Catalysed by heme o synthase: cox10 (133469195).
  Heme O <=> Heme A. Heme O + H2O + 2 Acceptor <=> Heme A + 2 Reduced acceptor (R07412, EC 1.17.99.9). Catalysed by heme a synthase: cox15 (133486276).
  L-Proline <=> Hydroxyproline. L-Proline + 2-Oxoglutarate + Oxygen <=> Hydroxyproline + Succinate + CO2 (R01252, EC 1.14.11.2). Catalysed by prolyl 4-hydroxylase: 133466814, 133469442, p4ha3 (133482252), p4ha1b (133485442).
  Hydroxyproline <=> L-1-Pyrroline-3-hydroxy-5-carboxylate. Hydroxyproline + NAD+ <=> L-1-Pyrroline-3-hydroxy-5-carboxylate + NADH + H+ (R03291, EC 1.5.1.2). Catalysed by pyrroline-5-carboxylate reductase: 133466203, pycr1b, pycr3.
  Hydroxyproline <=> L-1-Pyrroline-3-hydroxy-5-carboxylate. Hydroxyproline + NADP+ <=> L-1-Pyrroline-3-hydroxy-5-carboxylate + NADPH + H+ (R03293, EC 1.5.1.2). Catalysed by pyrroline-5-carboxylate reductase: 133466203, pycr1b, pycr3.
  Hydroxyproline <=> L-1-Pyrroline-3-hydroxy-5-carboxylate. Hydroxyproline + Quinone <=> L-1-Pyrroline-3-hydroxy-5-carboxylate + Hydroquinone (R03295, EC 1.5.5.3). Catalysed by hydroxyproline dehydrogenase: prodh2 (133469695).
  alpha-D-Ribose 1-phosphate <=> D-Ribose 5-phosphate (R01057, EC 5.4.2.2, 5.4.2.7). Catalysed by phosphoglucomutase: pgm1, 133488433; phosphoglucomutase / phosphopentomutase: pgm2.
  UMP <=> UTP. UTP + H2O <=> UMP + Diphosphate (R00662, EC 3.6.1.9, 3.6.1.-). Catalysed by ectonucleotide pyrophosphatase/phosphodiesterase family member 1/3: enpp1, 133471474; putative bifunctional nucleoside triphosphate pyrophosphatase / methyltransferase: asmtl.
  UMP <=> Uridine. UMP + H2O <=> Uridine + Orthophosphate (R00963, EC 3.1.3.5). Catalysed by 5'-nucleotidase: 133468721, 133469312, nt5c1aa, nt5c2b, 133487516, 133487523, nt5c2l1; 5'-nucleotidase: nt5e.
  UMP <=> Uridine. UTP + Uridine <=> UDP + UMP (R00967). Catalysed by uridine kinase: si:ch211-243j20.2, uckl1b, uckl1a, uck2b, uck1.
  UMP <=> Uridine. GTP + Uridine <=> GDP + UMP (R00968, EC 2.7.1.48). Catalysed by uridine kinase: si:ch211-243j20.2, uckl1b, uckl1a, uck2b, uck1.
  UMP <=> Uridine. ITP + Uridine <=> IDP + UMP (R00970). Catalysed by uridine kinase: si:ch211-243j20.2, uckl1b, uckl1a, uck2b, uck1.
  UMP <=> Uridine. dGTP + Uridine <=> dGDP + UMP (R01880). Catalysed by uridine kinase: si:ch211-243j20.2, uckl1b, uckl1a, uck2b, uck1.
  UMP <=> Uridine. dTTP + Uridine <=> dTDP + UMP (R02097). Catalysed by uridine kinase: si:ch211-243j20.2, uckl1b, uckl1a, uck2b, uck1.
  UMP <=> Uridine. dCTP + Uridine <=> dCDP + UMP (R02327). Catalysed by uridine kinase: si:ch211-243j20.2, uckl1b, uckl1a, uck2b, uck1.
  UMP <=> Uridine. dUTP + Uridine <=> dUDP + UMP (R02332). Catalysed by uridine kinase: si:ch211-243j20.2, uckl1b, uckl1a, uck2b, uck1.
  Riboflavin <=> FMN. FMN + H2O <=> Riboflavin + Orthophosphate (R00548, EC 3.1.3.2). Catalysed by tartrate-resistant acid phosphatase type 5: acp5a (133476378); low molecular weight phosphotyrosine protein phosphatase: acp1; lysosomal acid phosphatase: acp2 (133483926).
  FAD <=> FMN. FAD + H2O <=> AMP + FMN (R00160, EC 3.6.1.9). Catalysed by ectonucleotide pyrophosphatase/phosphodiesterase family member 1/3: enpp1, 133471474.
  Thiamin diphosphate <=> Thiamin monophosphate. Thiamin diphosphate + H2O <=> Thiamin monophosphate + Orthophosphate (R00615, EC 3.6.1.15). Catalysed by nucleoside-triphosphatase: ntpcr.
  Thiamin diphosphate <=> Thiamin triphosphate. Thiamin triphosphate + H2O <=> Thiamin diphosphate + Orthophosphate (R00618, EC 3.6.1.28). Catalysed by thiamine-triphosphatase: thtpa (133470028).
  Thiamin diphosphate <=> Thiamin triphosphate. Thiamin diphosphate + ADP <=> Thiamin triphosphate + AMP (R11319, EC 2.7.4.3). Catalysed by adenylate kinase: 133468386, ak2, ak8, ak4, ak7b, ak5, ak1.
  1-Phosphatidyl-D-myo-inositol <=> Inositol 1-phosphate. 1-Phosphatidyl-D-myo-inositol + H2O <=> Inositol 1-phosphate + 1,2-Diacyl-sn-glycerol (R03332, EC 3.1.4.11, 4.6.1.13). Catalysed by phosphatidylinositol phospholipase C, gamma-1: plcg1; 1-phosphatidylinositol phosphodiesterase: si:dkey-266f7.9 (133471545); phosphatidylinositol phospholipase C, delta: plcd3a, 133469204, plcd1a, 133486712, 133488423; phosphatidylinositol phospholipase C, beta: plcb1l, 133468257, plcb3, plcb1, plcb2; phosphatidylinositol phospholipase C, gamma-2: plcg2; phosphatidylinositol phospholipase C, epsilon: plce1; phosphatidylinositol phospholipase C, zeta: 133478612; phosphatidylinositol phospholipase C, eta: plch1, plch2b, plch2a.
  Inositol 1-phosphate <=> myo-Inositol. Inositol 1-phosphate + H2O <=> myo-Inositol + Orthophosphate (R01185, EC 3.1.3.25). Catalysed by myo-inositol-1(or 4)-monophosphatase: 133470485, 133470486, 133488752.
  myo-Inositol + CDP-diacylglycerol <=> 1-Phosphatidyl-D-myo-inositol. CDP-diacylglycerol + myo-Inositol <=> CMP + 1-Phosphatidyl-D-myo-inositol (R01802, EC 2.7.8.11). Catalysed by CDP-diacylglycerol--inositol 3-phosphatidyltransferase: cdipt (133466034).
  1-Phosphatidyl-D-myo-inositol <=> 1-Phosphatidyl-1D-myo-inositol 3-phosphate. ATP + 1-Phosphatidyl-D-myo-inositol <=> ADP + 1-Phosphatidyl-1D-myo-inositol 3-phosphate (R03362, EC 2.7.1.137, 2.7.1.154). Catalysed by phosphatidylinositol 3-kinase: pik3c3 (133472477); phosphatidylinositol-4-phosphate 3-kinase: pik3c2a (133478250), pik3c2g (133478611), pik3c2b (133483155).
  1-Phosphatidyl-D-myo-inositol <=> 1-Phosphatidyl-1D-myo-inositol 3-phosphate. 1-Phosphatidyl-1D-myo-inositol 3-phosphate + H2O <=> 1-Phosphatidyl-D-myo-inositol + Orthophosphate (R03363, EC 3.1.3.64, 3.1.3.67). Catalysed by myotubularin: mtm1 (133472994); phosphatidylinositol-3,4,5-trisphosphate 3-phosphatase and dual-specificity protein phosphatase PTEN: ptenb (133469083), ptena (133485661).
  1-Phosphatidyl-D-myo-inositol <=> 1-Phosphatidyl-1D-myo-inositol 4-phosphate. 1-Phosphatidyl-1D-myo-inositol 4-phosphate + H2O <=> 1-Phosphatidyl-D-myo-inositol + Orthophosphate (R11680, EC 3.1.3.-). Catalysed by phosphatidylinositol 4-phosphatase: sacm1la (133470885), 133479559; phosphatidylinositol 4-phosphatase: inpp5f (133486215).
  1-Phosphatidyl-1D-myo-inositol 4-phosphate <=> 1-Phosphatidyl-D-myo-inositol 4,5-bisphosphate. 1-Phosphatidyl-D-myo-inositol 4,5-bisphosphate + H2O <=> 1-Phosphatidyl-1D-myo-inositol 4-phosphate + Orthophosphate (R04404, EC 3.1.3.36). Catalysed by inositol polyphosphate 5-phosphatase INPP5B/F: inpp5b (133479323), ocrl (133484292); inositol polyphosphate 5-phosphatase INPP5E: inpp5e (133474877); synaptojanin: synj1 (133467164).
  1-Phosphatidyl-1D-myo-inositol 4-phosphate <=> 1-Phosphatidyl-1D-myo-inositol 3,4-bisphosphate. ATP + 1-Phosphatidyl-1D-myo-inositol 4-phosphate <=> ADP + 1-Phosphatidyl-1D-myo-inositol 3,4-bisphosphate (R05795, EC 2.7.1.154). Catalysed by phosphatidylinositol-4-phosphate 3-kinase: pik3c2a, pik3c2g, pik3c2b.
  1-Phosphatidyl-1D-myo-inositol 3,4-bisphosphate <=> 1-Phosphatidyl-1D-myo-inositol 3-phosphate. 1-Phosphatidyl-1D-myo-inositol 3,4-bisphosphate + H2O <=> 1-Phosphatidyl-1D-myo-inositol 3-phosphate + Orthophosphate (R07299, EC 3.1.3.66). Catalysed by inositol polyphosphate-4-phosphatase: inpp4b, 133479390, inpp4aa.
  (GlcN)1 (Ino(acyl)-P)1 (Man)4 (EtN)1 (P)1 <=> (GlcN)1 (Ino(acyl)-P)1 (Man)4 (EtN)2 (P)2. Phosphatidylethanolamine + G00140 <=> 1,2-Diacyl-sn-glycerol + G00141 (R05923, EC 2.7.-.-). Catalysed by GPI ethanolamine phosphate transferase 2/3 subunit F: pigf; GPI ethanolamine phosphate transferase 3 subunit O: pigo.
  (GlcN)1 (Ino(acyl)-P)1 (Man)4 (EtN)2 (P)2 <=> (GlcN)1 (Ino(acyl)-P)1 (Man)4 (EtN)3 (P)3. Phosphatidylethanolamine + G00141 <=> 1,2-Diacyl-sn-glycerol + G00151 (R05924, EC 2.7.-.-). Catalysed by GPI ethanolamine phosphate transferase 2/3 subunit F: pigf; ethanolamine phosphate transferase 2 subunit G: pigg.
  Menaquinone <=> Menaquinol. Menaquinone + H+ + NADH <=> Menaquinol + NAD+ (R02964, EC 1.6.5.2). Catalysed by NAD(P)H dehydrogenase (quinone): 133471912, 133474486, 133486688, 133486689, 133486699, 133486706, 133487087, 133487168, 133487169, 133487178, 133487182.
  2-Polyprenyl-6-methoxyphenol <=> 2-Polyprenyl-6-methoxy-1,4-benzoquinone. 2-Polyprenyl-6-methoxyphenol + Oxygen <=> 2-Polyprenyl-6-methoxy-1,4-benzoquinone + H2O (R08773, EC 1.14.13.-). Catalysed by 4-hydroxy-3-polyprenylbenzoate 5-hydroxylase / 2-methoxy-6-polyprenylphenol 4-hydroxylase: coq6.
  2-Polyprenyl-6-methoxy-1,4-benzoquinone <=> 2-Polyprenyl-3-methyl-6-methoxy-1,4-benzoquinone. 2-Polyprenyl-6-methoxy-1,4-benzoquinone + S-Adenosyl-L-methionine <=> 2-Polyprenyl-3-methyl-6-methoxy-1,4-benzoquinone + S-Adenosyl-L-homocysteine (R08774). Catalysed by 2-methoxy-6-polyprenyl-1,4-benzoquinol methylase: coq5.
  2-Polyprenyl-3-methyl-6-methoxy-1,4-benzoquinone <=> 2-Polyprenyl-3-methyl-5-hydroxy-6-methoxy-1,4-benzoquinone. 2-Polyprenyl-3-methyl-6-methoxy-1,4-benzoquinone + Reduced acceptor + Oxygen <=> 2-Polyprenyl-3-methyl-5-hydroxy-6-methoxy-1,4-benzoquinone + Acceptor + H2O (R08775, EC 1.14.13.-). Catalysed by 3-demethoxyubiquinol 3-hydroxylase: coq7.
  L-Homocysteine <=> L-Methionine. S-Methyl-L-methionine + L-Homocysteine <=> 2 L-Methionine (R11063, EC 2.1.1.10). Catalysed by homocysteine S-methyltransferase: zgc:172121 (133481159).
  UDP-glucose <=> D-Glucose 1-phosphate. UDP-glucose + H2O <=> UMP + D-Glucose 1-phosphate (R00287, EC 3.6.1.9). Catalysed by ectonucleotide pyrophosphatase/phosphodiesterase family member 1/3: enpp1, 133471474.
  Sucrose <=> D-Glucose + D-Fructose. Sucrose + H2O <=> D-Fructose + D-Glucose (R00801, EC 3.2.1.20). Catalysed by maltase-glucoamylase: si; lysosomal alpha-glucosidase: gaa (133466054), gaa2 (133477269).
  D-Glucose 1-phosphate <=> alpha-D-Glucose 1,6-bisphosphate. 3-Phospho-D-glyceroyl phosphate + D-Glucose 1-phosphate <=> 3-Phospho-D-glycerate + alpha-D-Glucose 1,6-bisphosphate (R01660, EC 2.7.1.106). Catalysed by glucose-1,6-bisphosphate synthase: pgm2l1 (133484945).
  Cellobiose <=> D-Glucose. Cellobiose + H2O <=> 2 D-Glucose (R00306, EC 3.2.1.21). Catalysed by beta-glucosidase: gba3.
  Cellodextrin <=> Cellobiose. Cellodextrin + (n-2) H2O <=> (n-2) D-Glucose + Cellobiose (R02887, EC 3.2.1.21). Catalysed by beta-glucosidase: gba3.
  beta-D-Glucoside <=> D-Glucose. beta-D-Glucoside + H2O <=> D-Glucose + ROH (R03527, EC 3.2.1.21). Catalysed by beta-glucosidase: gba3.
  UDP-glucuronate <=> D-Glucuronate. UDP-glucuronate + H2O <=> UDP + D-Glucuronate (R08615, EC 2.4.1.17). Catalysed by glucuronosyltransferase: ugt5g1, 133474193, 133474199, 133474200, 133474885, 133475756, 133478579, 133486315, 133488410.
  D-Glucuronolactone <=> D-Glucarate. D-Glucuronolactone + NAD+ + 2 H2O <=> D-Glucarate + NADH + H+ (R02957, EC 1.2.1.3). Catalysed by aldehyde dehydrogenase (NAD+): aldh16a1, aldh3a2b, 133479626, 133482201; aldehyde dehydrogenase family 9 member A1: aldh9a1a.1, aldh9a1b; aldehyde dehydrogenase family 7 member A1: aldh7a1.
  L-Arabitol <=> L-Arabinose. L-Arabitol + NAD+ <=> L-Arabinose + NADH + H+ (R01758, EC 1.1.1.21). Catalysed by aldehyde reductase: 133471589.
  L-Arabitol <=> L-Arabinose. L-Arabitol + NADP+ <=> L-Arabinose + NADPH + H+ (R01759, EC 1.1.1.21). Catalysed by aldehyde reductase: 133471589.
  (GlcNAc)3 (Man)3 (Asn)1 <=> (GlcNAc)3 (LFuc)1 (Man)3 (Asn)1. GDP-L-fucose + G00014 <=> GDP + G10770 (R09319, EC 2.4.1.68). Catalysed by glycoprotein 6-alpha-L-fucosyltransferase: fut8b.
  (Gal)1 (GlcNAc)3 (LFuc)1 (Man)3 (Asn)1 <=> (Gal)1 (GlcNAc)2 (LFuc)1 (Man)3 (Asn)1. G13057 + H2O <=> N-Acetyl-D-glucosamine + G13058 (R09323, EC 3.2.1.52). Catalysed by hexosaminidase: hexd (133469164).
  Indole-3-acetaldehyde <=> Indole-3-acetate. Indole-3-acetaldehyde + NAD+ + H2O <=> Indole-3-acetate + NADH + H+ (R02678, EC 1.2.1.3). Catalysed by aldehyde dehydrogenase (NAD+): aldh16a1, aldh3a2b, 133479626, 133482201; aldehyde dehydrogenase family 9 member A1: aldh9a1a.1, aldh9a1b; aldehyde dehydrogenase family 7 member A1: aldh7a1.
  L-Tryptophan <=> Indolepyruvate. L-Tryptophan + H2O + Oxygen <=> Indolepyruvate + Ammonia + Hydrogen peroxide (R00677, EC 1.4.3.2). Catalysed by L-amino-acid oxidase: il4i1.
  3,4-Dihydroxyphenylacetaldehyde <=> 3,4-Dihydroxyphenylacetate. 3,4-Dihydroxyphenylacetaldehyde + NAD+ + H2O <=> 3,4-Dihydroxyphenylacetate + NADH + H+ (R03300, EC 1.2.1.5). Catalysed by aldehyde dehydrogenase (NAD(P)+): aldh3b4.
  3,4-Dihydroxyphenylacetaldehyde <=> 3,4-Dihydroxyphenylacetate. 3,4-Dihydroxyphenylacetaldehyde + NADP+ + H2O <=> 3,4-Dihydroxyphenylacetate + NADPH + H+ (R03302, EC 1.2.1.5). Catalysed by aldehyde dehydrogenase (NAD(P)+): aldh3b4.
  L-Formylkynurenine <=> Formylanthranilate. L-Formylkynurenine + H2O <=> Formylanthranilate + L-Alanine (R03936, EC 3.7.1.3). Catalysed by kynureninase: kynu.
  Formylanthranilate <=> Anthranilate. Formylanthranilate + H2O <=> Formate + Anthranilate (R00988, EC 3.5.1.9). Catalysed by arylformamidase: afmid.
  Anthranilate <=> L-Kynurenine. L-Kynurenine + H2O <=> Anthranilate + L-Alanine (R00987, EC 3.7.1.3). Catalysed by kynureninase: kynu.
  L-Kynurenine <=> 4-(2-Aminophenyl)-2,4-dioxobutanoate. L-Kynurenine + 2-Oxoglutarate <=> 4-(2-Aminophenyl)-2,4-dioxobutanoate + L-Glutamate (R01956, EC 2.6.1.7). Catalysed by kynurenine---oxoglutarate transaminase / cysteine-S-conjugate beta-lyase / glutamine---phenylpyruvate transaminase: 133480684, 133480685, 133489808; kynurenine/2-aminoadipate aminotransferase: aadat.
  3-Hydroxyanthranilate <=> Cinnavalininate. 2 3-Hydroxyanthranilate + 4 Oxygen <=> Cinnavalininate + 2 Superoxide + 2 Hydrogen peroxide + 2 H+ (R02670, EC 1.11.1.6). Catalysed by catalase: cat.
  Nicotinate D-ribonucleotide <=> Nicotinate. Nicotinate D-ribonucleotide + Diphosphate + ADP + Orthophosphate <=> Nicotinate + 5-Phospho-alpha-D-ribose 1-diphosphate + ATP + H2O + H+ (R01724, EC 6.3.4.21). Catalysed by nicotinate phosphoribosyltransferase: naprt (133480945).
  1-Methylnicotinamide <=> N1-Methyl-4-pyridone-5-carboxamide. 1-Methylnicotinamide + Oxygen + H2O <=> N1-Methyl-4-pyridone-5-carboxamide + Hydrogen peroxide + H+ (R04085, EC 1.2.3.1). Catalysed by aldehyde oxidase: aox6.
  1-Methylnicotinamide <=> N1-Methyl-2-pyridone-5-carboxamide. 1-Methylnicotinamide + Oxygen + H2O <=> N1-Methyl-2-pyridone-5-carboxamide + Hydrogen peroxide + H+ (R08408, EC 1.2.3.1). Catalysed by aldehyde oxidase: aox6.
  Nicotinate D-ribonucleotide <=> Deamino-NAD+. Deamino-NAD+ + H2O <=> AMP + Nicotinate D-ribonucleotide (R03004, EC 3.6.1.22, 3.6.1.9). Catalysed by ectonucleotide pyrophosphatase/phosphodiesterase family member 1/3: enpp1, 133471474; NAD+ diphosphatase: nudt12 (133475774).
  Nicotinate D-ribonucleotide <=> Nicotinate D-ribonucleoside. Nicotinate D-ribonucleotide + H2O <=> Nicotinate D-ribonucleoside + Orthophosphate (R03346, EC 3.1.3.5). Catalysed by 5'-nucleotidase: 133468721, 133469312, nt5c1aa, nt5c2b, 133487516, 133487523, nt5c2l1; 5'-nucleotidase: nt5e.
  Nicotinate D-ribonucleoside <=> Nicotinate. Nicotinate D-ribonucleoside + Orthophosphate <=> Nicotinate + alpha-D-Ribose 1-phosphate + H+ (R02295, EC 2.4.2.1). Catalysed by purine-nucleoside phosphorylase: pnp5a, pnp6, pnp4a, 133488558.
  Nicotinate D-ribonucleotide <=> Nicotinate D-ribonucleoside. Nicotinate D-ribonucleotide + ADP <=> Nicotinate D-ribonucleoside + ATP (R03347, EC 2.7.1.173). Catalysed by nicotinamide/nicotinate riboside kinase: mibp2 (133466987), nmrk1 (133475204), mibp (133480932), 133488850.
  NAD+ <=> Nicotinamide. NAD+ + H2O <=> Nicotinamide + ADP-ribose (R00102, EC 3.2.2.6). Catalysed by ADP-ribosyl cyclase 1: 133470484; NAD(+) hydrolase SARM1: sarm1 (133482767).
  NAD+ <=> NADP+. ATP + NAD+ <=> ADP + NADP+ (R00104, EC 2.7.1.23). Catalysed by NAD+ kinase: nadka (133475754), nadkb (133488563), nadk2 (133489976).
  NAD+ <=> Nicotinamide. NAD+ + Histone N6-acetyl-L-lysine + H2O <=> Nicotinamide + Histone-L-lysine + O-Acetyl-ADP-ribose + H+ (R10633, EC 2.3.1.286). Catalysed by NAD-dependent protein deacetylase sirtuin 1: sirt1 (133485340); NAD-dependent protein deacetylase sirtuin 3: sirt3 (133473350), si:dkey-103i16.6 (133478337); NAD-dependent protein deacetylase/lipoamidase sirtuin 4: sirt4 (133483010); NAD-dependent protein deacetylase sirtuin 5: sirt5 (133481032), 133489518; NAD-dependent protein deacetylase sirtuin 6: sirt6 (133489434); NAD-dependent protein deacetylase sirtuin 7: sirt7 (133476466).
  NAD+ <=> Nicotinamide. NAD+ + Protein N6-acetyl-L-lysine + H2O <=> Nicotinamide + Protein lysine + O-Acetyl-ADP-ribose + H+ (R10634, EC 2.3.1.286). Catalysed by NAD-dependent protein deacetylase sirtuin 1: sirt1; NAD-dependent protein deacetylase sirtuin 3: sirt3, si:dkey-103i16.6; NAD-dependent protein deacetylase/lipoamidase sirtuin 4: sirt4; NAD-dependent protein deacetylase sirtuin 5: sirt5, 133489518; NAD-dependent protein deacetylase sirtuin 6: sirt6; NAD-dependent protein deacetylase sirtuin 7: sirt7.
  NAD+ <=> NADP+. NADPH + NAD+ + H+ <=> NADP+ + NADH + H+ (R13176, EC 7.1.1.1). Catalysed by proton-translocating NAD(P)+ transhydrogenase: 133467014, nnt (133490324).
  dGDP <=> dGTP. dGTP + Pyruvate <=> dGDP + Phosphoenolpyruvate (R01858, EC 2.7.1.40). Catalysed by pyruvate kinase: pkma, pkmb, pklr.
  dGDP <=> dGMP. ATP + dGMP <=> ADP + dGDP (R02090, EC 2.7.4.8). Catalysed by guanylate kinase: guk1b, guk1a.
  dCDP <=> dCMP. ATP + dCMP <=> ADP + dCDP (R01665, EC 2.7.4.14). Catalysed by UMP-CMP kinase: cmpk1; UMP-CMP kinase 2, mitochondrial: cmpk2.
  dCDP <=> dCMP. dCDP + H2O <=> dCMP + Orthophosphate (R01667, EC 3.6.1.12). Catalysed by dCTP diphosphatase: dctpp1.
  Links Enzyme N6-(lipoyl)lysine + 4-Methyl-2-oxopentanoate and [Dihydrolipoyllysine-residue (2-methylpropanoyl)transferase] S-(3-methylbutanoyl)dihydrolipoyllysine. 4-Methyl-2-oxopentanoate + Enzyme N6-(lipoyl)lysine <=> [Dihydrolipoyllysine-residue (2-methylpropanoyl)transferase] S-(3-methylbutanoyl)dihydrolipoyllysine + CO2 (R01702, EC 1.2.4.4). Catalysed by 2-oxoisovalerate dehydrogenase E1 component subunit alpha: bckdha; 2-oxoisovalerate dehydrogenase E1 component subunit beta: bckdhb.
  L-Arginine <=> N(omega)-Hydroxyarginine. L-Arginine + Oxygen + NADPH + H+ <=> N(omega)-Hydroxyarginine + NADP+ + H2O (R00558, EC 1.14.13.39). Catalysed by nitric-oxide synthase, brain: nos1 (133475650).
  N(omega)-Hydroxyarginine <=> Nitric oxide. NADPH + 2 N(omega)-Hydroxyarginine + 2 Oxygen + H+ <=> NADP+ + 2 Nitric oxide + 2 L-Citrulline + 2 H2O (R00111, EC 1.14.13.39). Catalysed by nitric-oxide synthase, brain: nos1.
  4-Guanidinobutanoate <=> 4-Aminobutanoate. L-Arginine + 4-Aminobutanoate <=> L-Ornithine + 4-Guanidinobutanoate (R01989, EC 2.1.4.1). Catalysed by glycine amidinotransferase: gatm.
  4-Aminobutanoate <=> Homocarnosine. Homocarnosine + H2O <=> 4-Aminobutanoate + L-Histidine (R01992, EC 3.4.13.18). Catalysed by cytosolic nonspecific dipeptidase: cndp2.
  4-Guanidinobutanoate <=> 4-Aminobutanoate. 4-Guanidinobutanoate + H2O <=> 4-Aminobutanoate + Urea (R01990, EC 3.5.3.7). Catalysed by taurocyamine/4-guanidinobutanoate/3-guanidinopropanoate hydrolase: agmat (133465491).
  D-Arginine <=> 5-Guanidino-2-oxopentanoate. D-Arginine + H2O + Oxygen <=> 5-Guanidino-2-oxopentanoate + Ammonia + Hydrogen peroxide (R02923, EC 1.4.3.3). Catalysed by D-amino-acid oxidase: 133475470.
  L-Citrulline <=> L-Arginine. 2 L-Arginine + 4 Oxygen + 3 NADPH + 3 H+ <=> 2 Nitric oxide + 2 L-Citrulline + 3 NADP+ + 4 H2O (R00557, EC 1.14.13.39). Catalysed by nitric-oxide synthase, brain: nos1.
  Pyridoxal phosphate <=> Pyridoxamine phosphate. Pyridoxamine phosphate + H2O + Oxygen <=> Pyridoxal phosphate + Ammonia + Hydrogen peroxide (R00277, EC 1.4.3.5). Catalysed by pyridoxamine 5'-phosphate oxidase: pnpo.
  Pyridoxamine phosphate <=> Pyridoxamine. ATP + Pyridoxamine <=> ADP + Pyridoxamine phosphate (R02493, EC 2.7.1.35). Catalysed by pyridoxine kinase: pdxkb, 133486980.
  Pyridoxamine phosphate <=> Pyridoxamine. Pyridoxamine + Orthophosphate <=> Pyridoxamine phosphate + H2O (R02494, EC 3.1.3.74). Catalysed by pyridoxal phosphatase: pdxp; pyridoxal phosphate phosphatase PHOSPHO2: phospho2.
  D-Gluconic acid <=> 6-Phospho-D-gluconate. ATP + D-Gluconic acid <=> ADP + 6-Phospho-D-gluconate (R01737, EC 2.7.1.12). Catalysed by gluconokinase: 133475291.
  Tryptamine <=> Indole-3-acetaldehyde. Tryptamine + H2O + Oxygen <=> Indole-3-acetaldehyde + Ammonia + Hydrogen peroxide (R02173, EC 1.4.3.22, 1.4.3.4). Catalysed by monoamine oxidase: maoa; diamine oxidase: aoc1 (133470132).
  Pregnenolone <=> 3beta-Hydroxypregn-5-en-20-one sulfate. Pregnenolone + 3'-Phosphoadenylyl sulfate <=> 3beta-Hydroxypregn-5-en-20-one sulfate + Adenosine 3',5'-bisphosphate (R08978, EC 2.8.2.2). Catalysed by alcohol sulfotransferase: 133469384, sult2st3.
  17alpha-Hydroxyprogesterone <=> Androstenedione. 17alpha-Hydroxyprogesterone + [Reduced NADPH---hemoprotein reductase] + Oxygen <=> Androstenedione + Acetate + [Oxidized NADPH---hemoprotein reductase] + H2O (R08518, EC 1.14.14.32). Catalysed by steroid 17alpha-monooxygenase / 17alpha-hydroxyprogesterone deacetylase: 133472952, cyp17a1.
  Androstenedione <=> 11beta-Hydroxyandrost-4-ene-3,17-dione. 2 Reduced adrenal ferredoxin + Androstenedione + Oxygen + 2 H+ <=> 11beta-Hydroxyandrost-4-ene-3,17-dione + 2 Oxidized adrenal ferredoxin + H2O (R02725, EC 1.14.15.4). Catalysed by steroid 11beta-monooxygenase: 133479217.
  11beta-Hydroxyandrost-4-ene-3,17-dione <=> Adrenosterone. 11beta-Hydroxyandrost-4-ene-3,17-dione + NADP+ <=> Adrenosterone + NADPH + H+ (R04758, EC 1.1.1.146). Catalysed by corticosteroid 11-beta-dehydrogenase isozyme 1: hsd11b1la.
  Androstenedione <=> 5alpha-Androstane-3,17-dione. 5alpha-Androstane-3,17-dione + NADP+ <=> Androstenedione + NADPH + H+ (R10242, EC 1.3.1.22). Catalysed by 3-oxo-5-alpha-steroid 4-dehydrogenase 1: srd5a1; 3-oxo-5-alpha-steroid 4-dehydrogenase 2: srd5a2b; 3-oxo-5-alpha-steroid 4-dehydrogenase 3 / polyprenol reductase: srd5a3.
  5alpha-Androstane-3,17-dione <=> Dihydrotestosterone. 5alpha-Androstane-3,17-dione + NADPH + H+ <=> Dihydrotestosterone + NADP+ (R13220, EC 1.1.1.64). Catalysed by testosterone 17beta-dehydrogenase (NADP+): hsd17b3.
  Androsterone <=> 5alpha-Androstane-3,17-dione. Androsterone + NAD+ <=> 5alpha-Androstane-3,17-dione + NADH + H+ (R02476, EC 1.1.1.-). Catalysed by 11-cis-retinol dehydrogenase / 3alpha-hydroxysteroid dehydrogenase: rdh5.
  Androsterone <=> Androsterone glucuronide. Androsterone + UDP-glucuronate <=> Androsterone glucuronide + UDP (R02478, EC 2.4.1.17). Catalysed by glucuronosyltransferase: ugt5g1, 133474193, 133474199, 133474200, 133474885, 133475756, 133478579, 133486315, 133488410.
  Progesterone <=> 5beta-Pregnane-3,20-dione. 5beta-Pregnane-3,20-dione + Acceptor <=> Progesterone + Reduced acceptor (R02215, EC 1.3.99.6). Catalysed by 3-oxo-5-beta-steroid 4-dehydrogenase: 133472268, 133478037.
  Progesterone <=> 11beta-Hydroxyprogesterone. Progesterone + 2 Reduced ferredoxin + Oxygen + 2 H+ <=> 11beta-Hydroxyprogesterone + 2 Oxidized ferredoxin + H2O (R02218, EC 1.14.15.4). Catalysed by steroid 11beta-monooxygenase: 133479217.
  11beta-Hydroxyprogesterone <=> Corticosterone. 11beta-Hydroxyprogesterone + [Reduced NADPH---hemoprotein reductase] + Oxygen <=> Corticosterone + [Oxidized NADPH---hemoprotein reductase] + H2O (R03849, EC 1.14.14.16). Catalysed by steroid 21-monooxygenase: cyp21a2.
  Progesterone <=> 5beta-Pregnane-3,20-dione. Progesterone + NADPH + H+ <=> 5beta-Pregnane-3,20-dione + NADP+ (R02219, EC 1.3.1.3). Catalysed by 3-oxo-5-beta-steroid 4-dehydrogenase: 133472268, 133478037.
  Dehydroepiandrosterone <=> Dehydroepiandrosterone sulfate. 3'-Phosphoadenylyl sulfate + Dehydroepiandrosterone <=> Adenosine 3',5'-bisphosphate + Dehydroepiandrosterone sulfate (R03405, EC 2.8.2.2). Catalysed by alcohol sulfotransferase: 133469384, sult2st3.
  Estrone <=> Estradiol-17beta. Estradiol-17beta + NAD+ <=> Estrone + NADH + H+ (R02352, EC 1.1.1.62). Catalysed by 17beta-estradiol 17-dehydrogenase: hsd17b1 (133466419); 17beta-estradiol 17-dehydrogenase / very-long-chain 3-oxoacyl-CoA reductase: hsd20b2 (133467174), hsd17b12b (133471956), hsd17b12a (133478262); 17beta-estradiol 17-dehydrogenase / 3alpha(17beta)-hydroxysteroid dehydrogenase (NAD+) / 3-oxoacyl-[acyl-carrier protein] reductase alpha subunit: hsd17b8; 17beta-estradiol 17-dehydrogenase / 3beta-hydroxysteroid 3-dehydrogenase: 133481333, 133489461.
  Estradiol-17beta <=> 19-Oxotestosterone. 19-Oxotestosterone + Oxygen + [Reduced NADPH---hemoprotein reductase] <=> Estradiol-17beta + Formate + [Oxidized NADPH---hemoprotein reductase] + H2O (R03087, EC 1.14.14.14). Catalysed by aromatase: cyp19a1a, 133478541.
  19-Oxotestosterone <=> 19-Hydroxytestosterone. 19-Hydroxytestosterone + [Reduced NADPH---hemoprotein reductase] + Oxygen <=> 19-Oxotestosterone + [Oxidized NADPH---hemoprotein reductase] + 2 H2O (R04761, EC 1.14.14.14). Catalysed by aromatase: cyp19a1a, 133478541.
  19-Hydroxytestosterone <=> Testosterone. Testosterone + [Reduced NADPH---hemoprotein reductase] + Oxygen <=> 19-Hydroxytestosterone + [Oxidized NADPH---hemoprotein reductase] + H2O (R02501, EC 1.14.14.14). Catalysed by aromatase: cyp19a1a, 133478541.
  Testosterone <=> Androstenediol. Testosterone + H+ + NADH <=> Androstenediol + NAD+ (R02499, EC 1.1.1.145, 5.3.3.1). Catalysed by 3beta-hydroxy-Delta5-steroid dehydrogenase / steroid Delta-isomerase: hsd3b1.
  Estriol <=> 16alpha-Hydroxyestrone. Estriol + NAD+ <=> 16alpha-Hydroxyestrone + NADH + H+ (R04681, EC 1.1.1.62). Catalysed by 17beta-estradiol 17-dehydrogenase: hsd17b1; 17beta-estradiol 17-dehydrogenase / very-long-chain 3-oxoacyl-CoA reductase: hsd20b2, hsd17b12b, hsd17b12a; 17beta-estradiol 17-dehydrogenase / 3alpha(17beta)-hydroxysteroid dehydrogenase (NAD+) / 3-oxoacyl-[acyl-carrier protein] reductase alpha subunit: hsd17b8; 17beta-estradiol 17-dehydrogenase / 3beta-hydroxysteroid 3-dehydrogenase: 133481333, 133489461.
  Estriol <=> 16alpha-Hydroxyestrone. Estriol + NADP+ <=> 16alpha-Hydroxyestrone + NADPH + H+ (R04682, EC 1.1.1.62). Catalysed by 17beta-estradiol 17-dehydrogenase: hsd17b1; 17beta-estradiol 17-dehydrogenase / very-long-chain 3-oxoacyl-CoA reductase: hsd20b2, hsd17b12b, hsd17b12a; 17beta-estradiol 17-dehydrogenase / 3alpha(17beta)-hydroxysteroid dehydrogenase (NAD+) / 3-oxoacyl-[acyl-carrier protein] reductase alpha subunit: hsd17b8; 17beta-estradiol 17-dehydrogenase / 3beta-hydroxysteroid 3-dehydrogenase: 133481333, 133489461.
  Estrone <=> Estradiol-17beta. Estradiol-17beta + NADP+ <=> Estrone + NADPH + H+ (R02353, EC 1.1.1.62). Catalysed by 17beta-estradiol 17-dehydrogenase: hsd17b1; 17beta-estradiol 17-dehydrogenase / very-long-chain 3-oxoacyl-CoA reductase: hsd20b2, hsd17b12b, hsd17b12a; 17beta-estradiol 17-dehydrogenase / 3alpha(17beta)-hydroxysteroid dehydrogenase (NAD+) / 3-oxoacyl-[acyl-carrier protein] reductase alpha subunit: hsd17b8; 17beta-estradiol 17-dehydrogenase / 3beta-hydroxysteroid 3-dehydrogenase: 133481333, 133489461.
  Estrone <=> 16alpha-Hydroxyestrone. Estrone + H+ + Oxygen + NADPH <=> 16alpha-Hydroxyestrone + NADP+ + H2O (R02356, EC 1.14.14.1). Catalysed by cytochrome P450 family 3 subfamily A: 133485946, 133489818.
